bin_026 (David-Lee86/min-com-choc): polymyxin resistance
Organism: an organism or community that the file does not name
6 reactions and 19 genes.

- UDP-α-D-glucuronate + NAD+ -> UDP-β-L-threo-pentapyranos-4-ulose + CO2 + NADH in the cytosol. rxn07473, encoded by (bin_026_contig111_1189_1650_+) or (bin_026_contig55_16302_16451_+) or (bin_026_contig111_515_667_+) or (bin_026_contig111_734_1171_+) or (bin_026_contig55_15033_16163_+) or (bin_026_contig55_16533_16736_+) or (bin_026_contig55_16787_16981_+).
- UDP-β-L-threo-pentapyranos-4-ulose + L-glutamate -> UDP-4-amino-4-deoxy-β-L-arabinopyranose + 2-oxoglutarate in the cytosol. rxn07474, encoded by (bin_026_contig55_13742_13873_+) or (bin_026_contig55_12774_13661_+).
- UDP-4-amino-4-deoxy-β-L-arabinopyranose + an N10-formyltetrahydrofolate -> UDP-4-deoxy-4-formamido-β-L-arabinopyranose + a tetrahydrofolate + H+ in the cytosol. rxn07475, encoded by (bin_026_contig111_1189_1650_+) or (bin_026_contig55_16302_16451_+) or (bin_026_contig111_515_667_+) or (bin_026_contig111_734_1171_+) or (bin_026_contig55_15033_16163_+) or (bin_026_contig55_16533_16736_+) or (bin_026_contig55_16787_16981_+).
- UDP-4-deoxy-4-formamido-β-L-arabinopyranose + di-trans,octa-cis-undecaprenyl phosphate -> 4-deoxy-4-formamido-α-L-arabinopyranosyl ditrans,octacis-undecaprenyl phosphate + UDP in the cytosol. rxn07476, encoded by (bin_026_contig55_14110_14646_+) or (bin_026_contig55_14639_15025_+).
- 4-deoxy-4-formamido-α-L-arabinopyranosyl ditrans,octacis-undecaprenyl phosphate + H2O -> 4-amino-4-deoxy-α-L-arabinopyranosyl ditrans,octacis-undecaprenyl phosphate + formate in the cytosol. rxn07477, no gene assigned.
- 4-amino-4-deoxy-α-L-arabinopyranosyl ditrans,octacis-undecaprenyl phosphate + α-D-Kdo-(2→4)-α-D-Kdo-(2→6)-lipid A (E. coli) -> α-Kdo-(2→4)-α-Kdo-(2→6)-[P4'-α-L-ara4N]-lipid A (E. coli) + di-trans,octa-cis-undecaprenyl phosphate in the cytosol. 4-amino-4-deoxy-L-arabinose lipid A transferase, encoded by (bin_026_contig111_2617_2856_+) or (bin_026_contig55_18043_18549_+) or (bin_026_contig111_3691_4239_+) or (bin_026_contig55_19126_19671_+) or (bin_026_contig55_18924_19220_+) or (bin_026_contig111_3398_3694_+) or (bin_026_contig55_18593_18916_+) or (bin_026_contig111_2954_3310_+).

Genes: bin_026_contig55_14110_14646_+, bin_026_contig55_14639_15025_+, bin_026_contig55_13742_13873_+, bin_026_contig55_12774_13661_+, bin_026_contig111_2617_2856_+, bin_026_contig55_18043_18549_+, bin_026_contig111_3691_4239_+, bin_026_contig55_19126_19671_+, bin_026_contig55_18924_19220_+, bin_026_contig111_3398_3694_+, bin_026_contig55_18593_18916_+, bin_026_contig111_2954_3310_+, bin_026_contig111_1189_1650_+, bin_026_contig55_16302_16451_+, bin_026_contig111_515_667_+, bin_026_contig111_734_1171_+, bin_026_contig55_15033_16163_+, bin_026_contig55_16533_16736_+, bin_026_contig55_16787_16981_+